Citric Acid Cycle in Bacillus subtilis subsp. subtilis str. 168
Subsystem of FuH2_transposed_filled_constrained (YahyaFarooqi/AntiGEM), a genome-scale metabolic model of Bacillus subtilis subsp. subtilis str. 168. It holds 8 reactions and 14 genes.
The model file names no subsystems; reactions are grouped by the subsystem or pathway that their identifiers have in BiGG, VMH, KEGG or MetaCyc, so a group may be only a fragment of its pathway.

- Citrate → Isocitrate in the cytosol. Aconitate hydratase (EC 4.2.1.3), encoded by citB [BSU18000].
- Isocitrate + NADP+ → 2-Oxoglutarate + CO2 + NADPH in the cytosol. Isocitrate dehydrogenase (NADP) (EC 1.1.1.42), encoded by icd [BSU29130].
- 2-Oxoglutarate + CoA + NAD+ → CO2 + NADH + Succinyl-CoA in the cytosol. 2-Oxogluterate dehydrogenase (EC 1.2.1.52, 2.3.1.61, 1.8.1.4, 1.2.4.2), encoded by odhA [BSU19370] and odhB [BSU19360] and pdhD [BSU14610].
- ADP + Phosphate + Succinyl-CoA → ATP + CoA + Succinate in the cytosol. Succinyl-CoA synthetase (ADP-forming) (EC 6.2.1.5), encoded by sucC [BSU16090] and sucD [BSU16100].
- FAD + Succinate → FADH2 + Fumarate in the cytosol. Succinate dehydrogenase (EC 1.3.5.1), encoded by sdhC [BSU28450] and sdhA [BSU28440] and sdhB [BSU28430].
- Fumarate + H2O → L-Malate in the cytosol. Fumarase (EC 4.2.1.2), encoded by fumC [BSU33040].
- L-Malate + NAD+ → H+ + NADH + Oxaloacetate in the cytosol. Malate dehydrogenase (EC 1.1.1.37, 1.1.1.299), encoded by mdh [BSU29120].
- Acetyl-CoA + H2O + Oxaloacetate → Citrate + CoA + H+ in the cytosol. Citrate synthase (EC 2.3.3.16, 2.3.3.1, 2.3.3.3), encoded by citA [BSU09440] or citZ [BSU29140].

Genes: citB, odhA, odhB, pdhD, citA, citZ, fumC, icd, mdh, sdhC, sdhA, sdhB, sucC, sucD